Murein Recycling in an organism or community that the file does not name
Subsystem of SRR9222407.asm1 (Gibbons-Lab/2021_microbiome_course_data), a genome-scale metabolic model of an organism or community that the file does not name. It holds 31 reactions and 19 genes.
The model file names no subsystems; reactions are grouped by the subsystem or pathway that their identifiers have in BiGG, VMH, KEGG or MetaCyc, so a group may be only a fragment of its pathway.

- D-Alanyl-D-alanine + H2O → 2 D-Alanine in the cytosol. D-alanine-D-alanine dipeptidase (EC 3.4.13.22), encoded by k141_756_9. Rhea 20661, 20662; KEGG R07651; MetaNetX MNXR95675.
- L-alanine-L-glutamate + H2O → L-Alanine + L-Glutamate in the cytosol. L-alanyl-gamma-L-glutamate peptidase (EC 3.4.13.18), encoded by k141_143_3 or k141_2566_7. Rhea 29335, 29336; MetaNetX MNXR101011.
- H2O + Two disacharide linked murein units, tripeptide crosslinked tetrapeptide (A2pm->D-ala) (middle of chain) → Two linked disacharide tetrapeptide and tripeptide murein units (uncrosslinked, middle of chain) in the periplasm. Murein D,D-endopeptidase (murein3px4p) (periplasm), encoded by k141_1228_5 or k141_1311_34 or k141_2096_9 or k141_3000_5. MetaNetX MNXR101435.
- Two linked disacharide tetrapeptide and tripeptide murein units (uncrosslinked, middle of chain) → N-Acetyl-D-glucosamine(anhydrous)N-Acetylmuramyl-tripeptide + N-Acetyl-D-glucosamine(anhydrous)N-Acetylmuramyl-tetrapeptide in the periplasm. Murein lytic transglycosylase (murein4p3p) (periplasm), encoded by k141_1186_2. MetaNetX MNXR143246.
- N-Acetyl-D-glucosamine(anhydrous)N-Acetylmuramyl-tripeptide + H2O → L-alanine-D-glutamate-meso-2,6-diaminoheptanedioate + N-Acetyl-D-glucosamine(anhydrous)N-Acetylmuramic acid in the periplasm. N-Acetyl-D-glucosamine(anhydrous)N-Acetylmuramyl-tripeptide amidase (periplasm), encoded by k141_412_11. MetaNetX MNXR95543.
- L-alanine-D-glutamate-meso-2,6-diaminoheptanedioate [periplasm] + ATP [cytosol] + H2O [cytosol] → L-alanine-D-glutamate-meso-2,6-diaminoheptanedioate [cytosol] + ADP [cytosol] + H+ [cytosol] + Phosphate [cytosol]. Tripeptide (LalaDgluMdap) transport via ABC system (periplasm), encoded by k141_1166_12. MetaNetX MNXR94970.
- L-alanine-D-glutamate-meso-2,6-diaminoheptanedioate + ATP + UDP-N-acetylmuramate → ADP + H+ + Phosphate + UDP-N-acetylmuramoyl-L-alanyl-D-gamma-glutamyl-meso-2,6-diaminopimelate in the cytosol. UDP-N-acetylmuramate:L-alanyl-gamma-D-glutamyl-meso-diaminopimelate ligase, encoded by k141_1671_2. MetaNetX MNXR143440.
- N-Acetyl-D-glucosamine(anhydrous)N-Acetylmuramic acid [periplasm] + H+ [periplasm] → N-Acetyl-D-glucosamine(anhydrous)N-Acetylmuramic acid [cytosol] + H+ [cytosol]. GlcNAc-anhMurNAc transport in via proton symport (periplasm), encoded by k141_178_3. MetaNetX MNXR95555.
- N-Acetyl-D-glucosamine(anhydrous)N-Acetylmuramic acid + H2O → N-Acetyl-D-glucosamine + 1,6-anhydrous-N-Acetylmuramate in the cytosol. N-Acetyl-D-glucosamine(anhydrous)N-Acetylmuramyl beta -1,4-N-acetylglucosaminidase, encoded by k141_1091_1 or k141_294_3. MetaNetX MNXR95550.
- N-Acetyl-D-glucosamine + ATP → N-Acetyl-D-glucosamine 6-phosphate + ADP + H+ in the cytosol. N-acetylglucosamine kinase (EC 2.7.1.59), encoded by k141_1264_17. Rhea 17417, 17418; KEGG R01201; MetaNetX MNXR95249.
- 1,6-anhydrous-N-Acetylmuramate + ATP + H2O → N-acetylmuramate 6-phosphate + ADP + H+ in the cytosol. 1,6-anhydrous-N-Acetylmuramate kinase, no gene assigned. MetaNetX MNXR95840.
- N-Acetyl-D-glucosamine(anhydrous)N-Acetylmuramyl-tripeptide [periplasm] + H+ [periplasm] → N-Acetyl-D-glucosamine(anhydrous)N-Acetylmuramyl-tripeptide [cytosol] + H+ [cytosol]. GlcNAc-anhMurNAc tripeptide transport in via proton symport (periplasm), encoded by k141_178_3. MetaNetX MNXR95545.
- N-Acetyl-D-glucosamine(anhydrous)N-Acetylmuramyl-tripeptide + H2O → N-Acetyl-D-glucosamine + 1,6-anhydrous-N-Acetylmuramyl-tripeptide in the cytosol. N-Acetyl-D-glucosamine(anhydrous)N-Acetylmuramyl-tripeptide beta -1,4-N-acetylglucosaminidase, encoded by k141_1091_1 or k141_294_3. MetaNetX MNXR95544.
- 1,6-anhydrous-N-Acetylmuramyl-tripeptide + H2O → L-alanine-D-glutamate-meso-2,6-diaminoheptanedioate + 1,6-anhydrous-N-Acetylmuramate in the cytosol. Anhydrous-N-Acetylmuramyl-tripeptide amidase, no gene assigned. MetaNetX MNXR95792.
- N-Acetyl-D-glucosamine(anhydrous)N-Acetylmuramyl-tetrapeptide + H2O → L-alanine-D-glutamate-meso-2,6-diaminoheptanedioate-D-alanine + N-Acetyl-D-glucosamine(anhydrous)N-Acetylmuramic acid in the periplasm. N-Acetyl-D-glucosamine(anhydrous)N-Acetylmuramyl-tetrapeptide amidase (periplasm), encoded by k141_412_11. MetaNetX MNXR95546.
- L-alanine-D-glutamate-meso-2,6-diaminoheptanedioate-D-alanine + H2O → L-alanine-D-glutamate-meso-2,6-diaminoheptanedioate + D-Alanine in the periplasm. Tetrapeptide L,D-carboxypeptidase (periplasm), encoded by k141_2096_9. MetaNetX MNXR95049.
- L-alanine-D-glutamate-meso-2,6-diaminoheptanedioate-D-alanine [periplasm] + ATP [cytosol] + H2O [cytosol] → L-alanine-D-glutamate-meso-2,6-diaminoheptanedioate-D-alanine [cytosol] + ADP [cytosol] + H+ [cytosol] + Phosphate [cytosol]. Tetrapeptide (LalaDgluMdapDala) transport via ABC system (periplasm), encoded by k141_1166_12. MetaNetX MNXR95050.
- L-alanine-D-glutamate-meso-2,6-diaminoheptanedioate-D-alanine + ATP + UDP-N-acetylmuramate → ADP + H+ + Phosphate + UDP-N-acetylmuramoyl-L-alanyl-D-gamma-glutamyl-meso-2,6-diaminopimelate-D-alanine in the cytosol. UDP-N-acetylmuramate:L-alanyl-gamma-D-glutamyl-meso-diaminopimelate-D-alanine ligase, encoded by k141_1671_2. MetaNetX MNXR143441.
- H2O + UDP-N-acetylmuramoyl-L-alanyl-D-gamma-glutamyl-meso-2,6-diaminopimelate-D-alanine → D-Alanine + UDP-N-acetylmuramoyl-L-alanyl-D-gamma-glutamyl-meso-2,6-diaminopimelate in the cytosol. UDP-N-acetylmuramoyl-L-alanyl-D-gamma-glutamyl-meso-2,6-diaminopimelate-D-alanine L,D-carboxypeptidase, no gene assigned. MetaNetX MNXR105116.
- N-Acetyl-D-glucosamine(anhydrous)N-Acetylmuramyl-tetrapeptide + H2O → D-Alanine + N-Acetyl-D-glucosamine(anhydrous)N-Acetylmuramyl-tripeptide in the periplasm. N-Acetyl-D-glucosamine(anhydrous)N-Acetylmuramyl-tetrapeptide L,D-carboxypeptidase (periplasmic), encoded by k141_2096_9. MetaNetX MNXR95547.
- N-Acetyl-D-glucosamine(anhydrous)N-Acetylmuramyl-tetrapeptide [periplasm] + H+ [periplasm] → N-Acetyl-D-glucosamine(anhydrous)N-Acetylmuramyl-tetrapeptide [cytosol] + H+ [cytosol]. GlcNAc-anhMurNAc tetrapeptide transport in via proton symport (periplasm), encoded by k141_178_3. MetaNetX MNXR95549.
- N-Acetyl-D-glucosamine(anhydrous)N-Acetylmuramyl-tetrapeptide + H2O → N-Acetyl-D-glucosamine + 1,6-anhydrous-N-Acetylmuramyl-tetrapeptide in the cytosol. N-Acetyl-D-glucosamine(anhydrous)N-Acetylmuramyl-tetrapeptide beta -1,4-N-acetylglucosaminidase, encoded by k141_1091_1 or k141_294_3. MetaNetX MNXR95548.
- 1,6-anhydrous-N-Acetylmuramyl-tetrapeptide + H2O → L-alanine-D-glutamate-meso-2,6-diaminoheptanedioate-D-alanine + 1,6-anhydrous-N-Acetylmuramate in the cytosol. Anhydrous-N-Acetylmuramyl-tetrapeptide amidase, no gene assigned. MetaNetX MNXR95793.
- H2O + Two disacharide linked murein units, pentapeptide crosslinked tetrapeptide (A2pm->D-ala) (middle of chain) → Two linked disacharide pentapeptide and tetrapeptide murein units (uncrosslinked, middle of chain) in the periplasm. Murein D,D-endopeptidase (murein5px4p) (periplasm), encoded by k141_1228_5 or k141_1311_34 or k141_2096_9 or k141_3000_5. MetaNetX MNXR101436.
- H2O + Three disacharide linked murein units (tetrapeptide crosslinked tetrapeptide (A2pm->D-ala) & tetrapeptide corsslinked tetrapeptide (A2pm->D-ala)) (middle of chain) → Three disacharide linked murein units (tetrapeptide crosslinked tetrapeptide (A2pm->D-ala), one uncrosslinked tetrapaptide) (middle of chain) in the periplasm. Murein D,D-endopeptidase (murein4px4px4p) (periplasm), encoded by k141_1228_5 or k141_1311_34 or k141_2096_9 or k141_3000_5. MetaNetX MNXR143211.
- Three disacharide linked murein units (tetrapeptide crosslinked tetrapeptide (A2pm->D-ala), one uncrosslinked tetrapaptide) (middle of chain) → N-Acetyl-D-glucosamine(anhydrous)N-Acetylmuramyl-tetrapeptide + Two disacharide linked murein units, tetrapeptide corsslinked tetrapeptide (A2pm->D-ala) (middle of chain) in the periplasm. Murein lytic transglycosylase (murein4px4p4p) (periplasm), encoded by k141_1186_2. MetaNetX MNXR143248.
- H2O + Two disacharide linked murein units, tetrapeptide corsslinked tetrapeptide (A2pm->D-ala) (middle of chain) → Two linked disacharide tetrapeptide murein units (uncrosslinked, middle of chain) in the periplasm. Murein D,D-endopeptidase (murein4px4p) (periplasm), encoded by k141_1228_5 or k141_1311_34 or k141_2096_9 or k141_3000_5. MetaNetX MNXR143210.
- Two linked disacharide tetrapeptide murein units (uncrosslinked, middle of chain) → 2 N-Acetyl-D-glucosamine(anhydrous)N-Acetylmuramyl-tetrapeptide in the periplasm. Murein lytic transglycosylase (murein4p4p) (periplasm), encoded by k141_1186_2. MetaNetX MNXR143245.
- H2O + Two disacharide linked murein units, tripeptide crosslinked tripeptide (A2pm->A2pm) (middle of chain) → Two linked disacharide tripeptide murein units (uncrosslinked, middle of chain) in the periplasm. Murein L,D-endopeptidase (murein3px3p) (periplasm), encoded by k141_1585_5 or k141_2403_14 or k141_2423_14 or k141_858_3. MetaNetX MNXR143242.
- Two linked disacharide tripeptide murein units (uncrosslinked, middle of chain) → 2 N-Acetyl-D-glucosamine(anhydrous)N-Acetylmuramyl-tripeptide in the periplasm. Murein lytic transglycosylase (murein3p3p) (periplasm), encoded by k141_1186_2. MetaNetX MNXR143247.
- H2O + Two disacharide linked murein units, pentapeptide corsslinked tripeptide (A2pm->A2pm) (middle of chain) → Two linked disacharide pentapeptide and tripeptide murein units (uncrosslinked, middle of chain) in the periplasm. Murein L,D-endopeptidase (murein5px3p) (periplasm), encoded by k141_1585_5 or k141_2403_14 or k141_2423_14 or k141_858_3. MetaNetX MNXR143243.